Purine metabolism in Saccharomyces cerevisiae S288C
Subsystem of Model Exported from COBRA Toolbox (hongzhonglu/yeast_GEM_multi_omics_analysis), a genome-scale metabolic model of Saccharomyces cerevisiae S288C. It holds 56 reactions and 38 genes.

reaction | equation | compartment | EC | gene rule | PMID
r_0147: adenylate cyclase | ATP → 3',5'-cyclic AMP + diphosphate | cytoplasm | - | CYR1 [YJL005W] | -
r_0148: adenylate kinase | AMP + ATP → 2 ADP | cytoplasm | - | FAP7 [YDL166C] or ADK1 [YDR226W] | -
r_0223: ATP adenylyltransferase | ADP + GTP + H+ → P1-(5'-adenosyl),P4-(5'-guanosyl) tetraphosphate + phosphate | cytoplasm | - | APA1 [YCL050C] | -
r_0224: ATP adenylyltransferase | GDP + GTP + H+ → P(1),P(4)-bis(5'-guanosyl) tetraphosphate + phosphate | cytoplasm | - | APA1 [YCL050C] | -
r_0328: deoxyadenosine deaminase | 2'-deoxyadenosine + H+ + H2O → 2'-deoxyinosine + ammonium | cytoplasm | - | AAH1 [YNL141W] | -
r_0527: guanine phosphoribosyltransferase | guanine + PRPP → diphosphate + GMP | cytoplasm | - | HPT1 [YDR399W] | -
r_0528: guanylate kinase | ATP + GMP → ADP + GDP | cytoplasm | - | GUK1 [YDR454C] | -
r_0529: guanylate kinase (GMP:dATP) | dATP + GMP ⇌ dADP + GDP | cytoplasm | - | GUK1 [YDR454C] | -
r_1725: dADP deamination | dADP + H+ + H2O → ammonium + dIDP | cytoplasm | - | - | -
r_1729: deoxyadenylate kinase | ATP + dAMP ⇌ ADP + dADP | cytoplasm | - | FAP7 [YDL166C] | -
r_0800: nucleoside diphosphate kinase | ATP + GDP → ADP + GTP | cytoplasm | - | YNK1 [YKL067W] | -
r_0804: nucleoside triphosphatase | GTP + H2O → GDP + H+ + phosphate | cytoplasm | - | FUN12 [YAL035W] or DNM1 [YLL001W] or YND1 [YER005W] | -
r_0915: phosphoribosylpyrophosphate amidotransferase | H2O + L-glutamine + PRPP → 5-phosphoribosylamine + diphosphate + L-glutamate | cytoplasm | - | ADE4 [YMR300C] | -
r_0914: phosphoribosylglycinamidine synthetase | 5-phosphoribosylamine + ATP + L-glycine → 5-phospho-ribosyl-glycineamide + ADP + H+ + phosphate | cytoplasm | - | ADE57 [YGL234W] | -
r_0499: glycinamide ribotide transformylase | 10-formyl-THF + 5-phospho-ribosyl-glycineamide → 5'-phosphoribosyl-N-formylglycineamide + H+ + THF | cytoplasm | - | ADE8 [YDR408C] | -
r_0079: 5'-phosphoribosylformyl glycinamidine synthetase | 5'-phosphoribosyl-N-formylglycineamide + ATP + H2O + L-glutamine → 5'-phosphoribosyl-N-formylglycineamidine + ADP + H+ + L-glutamate + phosphate | cytoplasm | - | ADE6 [YGR061C] | -
r_0855: phopshoribosylaminoimidazole synthetase | 5'-phosphoribosyl-N-formylglycineamidine + ATP → 5'-phosphoribosyl-5-aminoimidazole + ADP + H+ + phosphate | cytoplasm | - | ADE57 [YGL234W] | -
r_0911: phosphoribosylaminoimidazole-carboxylase | 5'-phosphoribosyl-5-aminoimidazole + carbon dioxide → H+ + phosphoribosyl-carboxy-aminoimidazole | cytoplasm | - | ADE2 [YOR128C] | -
r_0908: phosphoribosyl amino imidazolesuccinocarbozamide synthetase | ATP + L-aspartate + phosphoribosyl-carboxy-aminoimidazole → 5'-phosphoribosyl-4-(N-succinocarboxamide)-5-aminoimidazole + ADP + 2 H+ + phosphate | cytoplasm | - | ADE1 [YAR015W] | -
r_0151: adenylosuccinate lyase (AICAR) | 5'-phosphoribosyl-4-(N-succinocarboxamide)-5-aminoimidazole → AICAR + fumarate | cytoplasm | - | ADE13 [YLR359W] | -
r_0912: phosphoribosylaminoimidazolecarboxamide formyltransferase | 10-formyl-THF + AICAR ⇌ phosphoribosyl-formamido-carboxamide + THF | cytoplasm | - | ADE16 [YLR028C] or ADE17 [YMR120C] | -
r_0570: inosine monophosphate cyclohydrolase | phosphoribosyl-formamido-carboxamide ⇌ H2O + IMP | cytoplasm | - | ADE16 [YLR028C] or ADE17 [YMR120C] | -
r_0077: 5'-nucleotidase (IMP) | H2O + IMP → inosine + phosphate | cytoplasm | - | ISN1 [YOR155C] | -
r_1850: insosine kinase | ATP + inosine → ADP + H+ + IMP | cytoplasm | - | - | -
r_0153: adenylosuccinate synthase | GTP + IMP + L-aspartate → adenylo-succinate + GDP + 2 H+ + phosphate | cytoplasm | - | ADE12 [YNL220W] | -
r_0152: adenylosuccinate lyase | adenylo-succinate ⇌ AMP + fumarate | cytoplasm | - | ADE13 [YLR359W] | -
r_0565: IMP dehydrogenase | H2O + IMP + NAD → H+ + NADH + xanthosine-5-phosphate | cytoplasm | - | IMD2 [YHR216W] or IMD3 [YLR432W] or IMD4 [YML056C] | -
r_0514: GMP synthase | ATP + H2O + L-glutamine + xanthosine-5-phosphate → AMP + diphosphate + GMP + 2 H+ + L-glutamate | cytoplasm | - | GUA1 [YMR217W] | -
r_1620: 5'-nucleotidase (XMP) | H2O + xanthosine-5-phosphate → phosphate + xanthosine | cytoplasm | - | - | -
r_0970: ribonucleoside-triphosphate reductase (ATP) | ATP + H+ + TRX1 → dATP + H2O + TRX1 disulphide | cytoplasm | - | TRX2 [YGR209C] | -
r_1723: dATP deamination | dATP + H+ + H2O → ammonium + dITP | cytoplasm | - | - | -
r_0972: ribonucleoside-triphosphate reductase (GTP) | GTP + H+ + TRX1 → dGTP + H2O + TRX1 disulphide | cytoplasm | - | TRX2 [YGR209C] | -
r_1975: nucleoside-triphosphatase (dGTP) | dGTP + H2O → dGDP + H+ + phosphate | cytoplasm | - | - | -
r_0330: deoxyguanylate kinase (dGMP:ATP) | ATP + dGMP ⇌ ADP + dGDP | cytoplasm | - | GUK1 [YDR454C] | -
r_1974: nucleoside-diphosphatase (dGDP) | dGDP + H2O → dGMP + H+ + phosphate | cytoplasm | - | - | -
r_0974: ribonucleotide reductase | ADP + H+ + TRX1 → dADP + H2O + TRX1 disulphide | cytoplasm | - | RNR1 [YER070W] or RNR4 [YGR180C] or RNR3 [YIL066C] or RNR2 [YJL026W] | -
r_0975: ribonucleotide reductase | ADP + H+ + TRX1 → dADP + H2O + TRX1 disulphide | cytoplasm | - | RNR1 [YER070W] or RNR4 [YGR180C] or RNR3 [YIL066C] or RNR2 [YJL026W] | -
r_0978: ribonucleotide reductase | GDP + H+ + TRX1 → dGDP + H2O + TRX1 disulphide | cytoplasm | - | RNR1 [YER070W] or RNR4 [YGR180C] or RNR3 [YIL066C] or RNR2 [YJL026W] | -
r_0979: ribonucleotide reductase | GDP + H+ + TRX1 → dGDP + H2O + TRX1 disulphide | cytoplasm | - | RNR1 [YER070W] or RNR4 [YGR180C] or RNR3 [YIL066C] or RNR2 [YJL026W] | -
r_1613: 5'-nucleotidase (AMP) | AMP + H2O → adenosine + phosphate | cytoplasm | - | - | -
r_0140: adenosine deaminase | adenosine + H+ + H2O → ammonium + inosine | cytoplasm | - | AAH1 [YNL141W] | -
r_0142: adenosine kinase | adenosine + ATP → ADP + AMP + H+ | cytoplasm | - | ADO1 [YJR105W] | -
r_4749: adenosine phosphorylase | adenosine + phosphate ⇌ adenine + alpha-D-ribose 1-phosphate(2-) | cytoplasm | - | PNP1 [YLR209C] | -
r_0138: adenine deaminase | adenine + H+ + H2O → ammonium + hypoxanthine | cytoplasm | - | AAH1 [YNL141W] | -
r_0562: hypoxanthine phosphoribosyltransferase (Hypoxanthine) | hypoxanthine + PRPP → diphosphate + IMP | cytoplasm | - | HPT1 [YDR399W] | -
r_0139: adenine phosphoribosyltransferase | adenine + PRPP → AMP + diphosphate | cytoplasm | - | APT2 [YDR441C] or APT1 [YML022W] | -
r_1722: ATP deamination | ATP + H+ + H2O → ammonium + ITP | cytoplasm | - | - | -
r_1724: ADP deamination | ADP + H+ + H2O → ammonium + IDP | cytoplasm | - | - | -
r_4160: ADP-ribose pyrophosphatase (EC 3.6.1.13) (ADP-ribose diphosphatase) (ADP-ribose phosphohydrolase) (Adenosine diphosphoribose pyrophosphatase) (ADPR-PPase) | H2O + ADP-ribose ⇌ AMP + 2 H+ + D-ribofuranose 5-phosphate | cytoplasm | - | YSA1 [YBR111C] | -
r_4333: Polyphosphate phosphohydrolase | H2O + polyphosphate ⇌ H+ + 2 phosphate | cytoplasm | - | PPX1 [YHR201C] or PPN1 [YDR452W] | -
r_4345: alkaline phosphatase | H2O + guanosine 2'-monophosphate → guanosine + phosphate | cytoplasm | - | - | -
r_1821: guanosine kinase | ATP + guanosine → ADP + GMP + H+ | cytoplasm | - | - | -
r_4347: Guanosine 3'-phosphate phosphohydrolase | H2O + 3'-GMP → guanosine + phosphate | cytoplasm | - | - | -
r_4376: adenosine 3'-phosphate phosphohydrolase | H2O + 3'-AMP → adenosine + phosphate | cytoplasm | - | - | -
r_4495: alkaline phosphatase | adenosine 2'-phosphate + H2O → adenosine + phosphate | cytoplasm | - | - | -
r_4766: guanylate cyclase | GTP → 3',5'-cyclic GMP + diphosphate | cytoplasm | - | CYR1 [YJL005W] | -